Heme synthesis in Ruminococcus flavefaciens ATCC 19208
Subsystem of AGORA2 Ruminococcus flavefaciens ATCC 19208, a genome-scale metabolic model of Ruminococcus flavefaciens ATCC 19208, version 2.01. It holds 6 reactions.

1. Ferrochelatase, Cytosol
   Fe2+ + Protoporphyrin => 2 H+ + Protoheme  (cytosol)
   MetaNetX MNXR70157

2. glutamate-1-semialdehyde aminotransferase, EC 5.4.3.8
   L-Glutamate 1-semialdehyde <=> 5-Amino-4-oxopentanoate  (cytosol)
   MetaNetX MNXR2422

3. Porphobilinogen Synthase, EC 4.2.1.24
   2 5-Amino-4-oxopentanoate => 2 H2O + H+ + Porphobilinogen  (cytosol)
   Rhea 24067; KEGG R00036; MetaNetX MNXR103095

4. Hydroxymethylbilane Synthase, EC 2.5.1.61, 4.3.1.8
   H2O + 4 Porphobilinogen => Hydroxymethylbilane + 4 Ammonium  (cytosol)
   Rhea 13188; KEGG R00084; MetaNetX MNXR100658

5. Uroporphyrinogen-Iii Synthase, EC 4.2.1.75
   Hydroxymethylbilane => H2O + Uroporphyrinogen III  (cytosol)
   KEGG R03165; MetaNetX MNXR105139

6. Uroporphyrinogen Decarboxylase (Uroporphyrinogen Iii), EC 4.1.1.37
   4 H+ + Uroporphyrinogen III => 4 CO2 + Coproporphyrinogen III  (cytosol)
   KEGG R03197; MetaNetX MNXR105140